Path2Models BMID000000140905: D-Glutamine and D-glutamate metabolism
Organism: Homo sapiens
4 reactions and 10 genes.
The model assigns no subsystems; reactions are grouped by the KEGG pathway of their KEGG reaction, so a group may be only a fragment of its pathway. Arrows are two-way because the pipeline did not curate directions.

reaction | equation | compartment | EC | gene rule | PMID
L-Glutamine amidohydrolase | H2O + L-glutamine zwitterion <-> NH4(+) + L-glutamate | intracellular | 1.4.1.13, 1.4.7.1, 3.5.1.2, 3.5.1.38, 4.3.3.6, 6.3.5.4, 6.3.5.5 | GLS2 or GLS or GLUL or MetaCyc_HS01002_MONOMER or MetaCyc_HS03886_MONOMER or MetaCyc_HS06001_MONOMER | -
L-glutamate:NAD+ oxidoreductase (deaminating) | H2O + NAD(+) + L-glutamate <-> H(+) + NADH(2-) + NH4(+) + 2-oxoglutarate | intracellular | 1.4.1.2, 1.4.1.3, 1.4.1.4 | GLUD1 or GLUD2 | -
L-Glutamate:NADP+ oxidoreductase (deaminating) | H2O + NADP(+) + L-glutamate <-> H(+) + NH4(+) + 2-oxoglutarate + NADPH | intracellular | 1.4.1.13, 1.4.1.2, 1.4.1.3, 1.4.1.4 | GLUD1 or GLUD2 or MetaCyc_HS00018_MONOMER or MetaCyc_HS07548_MONOMER | -
D-Glutamine amidohydrolase | NH4(+) + D-glutamate <-> D-glutamine + H2O | intracellular | 3.5.1.2, 3.5.1.35, 3.5.1.38 | GLS2 or GLS | -

Genes: GLUD1, GLUD2, MetaCyc_HS00018_MONOMER, MetaCyc_HS07548_MONOMER, GLS2, GLS, GLUL, MetaCyc_HS01002_MONOMER, MetaCyc_HS03886_MONOMER, MetaCyc_HS06001_MONOMER